One subsystem of Path2Models BMID000000140229, a genome-scale metabolic model of Corynebacterium diphtheriae (strain VA01): 2 reactions and 5 genes.
The model assigns no subsystems; reactions are grouped by the KEGG pathway of their KEGG reaction, so a group may be only a fragment of its pathway. Arrows are two-way because the pipeline did not curate directions.

- 2-oxoglutarate + L-tyrosine zwitterion <=> 3-(4-hydroxyphenyl)pyruvate + L-glutamate in the intracellular. L-tyrosine:2-oxoglutarate aminotransferase (EC 2.6.1.1, 2.6.1.5, 2.6.1.57, 2.6.1.9), encoded by CDVA01_0133 or CDVA01_1440 or CDVA01_1541.
- prephenate + NAD(+) <=> NADH(2-) + CO(2) + 3-(4-hydroxyphenyl)pyruvate in the intracellular. Prephenate:NAD+ oxidoreductase(decarboxylating) (EC 1.3.1.12, 1.3.1.43, 1.3.1.52), encoded by CDVA01_0148 or MetaCyc_GHYD_158_MONOMER.

Genes: CDVA01_0133, CDVA01_1440, CDVA01_1541, CDVA01_0148, MetaCyc_GHYD_158_MONOMER

Subsystem: Novobiocin biosynthesis